One subsystem of 1496.16373.PATRIC.KEGGprot.bhi (csbl/cdifficile_diet_interactions), a genome-scale metabolic model of an organism or community that the file does not name: 4 reactions and 1 gene.
The model file names no subsystems; reactions are grouped by the subsystem or pathway that their identifiers have in BiGG, VMH, KEGG or MetaCyc, so a group may be only a fragment of its pathway.

1. (-)-Limonene,NADPH:oxygen oxidoreductase (6-hydroxylating), EC 1.14.13.48
   Limonene + NADPH + O2 + H+ -> (-)-trans-Carveol + H2O + NADP  (cytosol)
   Genes: ag:AAC25032

2. Carveol Dehydrogenase, EC 1.1.1.243
   NADP + (-)-trans-Carveol <-> Carvol + NADPH + H+  (cytosol)
   Genes: ag:AAC25032

3. (-)-Limonene,NADPH:oxygen oxidoreductase (7-hydroxylating), EC 1.14.13.49
   NADPH + O2 + H+ + Limonene -> Perillyl alcohol + H2O + NADP  (cytosol)
   Genes: ag:AAC25032

4. Geranyl-Diphosphate Diphosphate-Lyase [Cyclizing, (-)-Endo-Fenchol-Forming], EC 4.2.3.10
   H2O + Geranyldiphosphate <-> Fenchyl alcohol + PPi + H+  (cytosol)

Subsystem: Monoterpenoid biosynthesis